L-tryptophan degradation X (mammalian, via tryptamine) in Acutalibacter muris
Subsystem of KB18 (AGStecher/OMM12-Resource), a genome-scale metabolic model of Acutalibacter muris. It holds 25 reactions and 4 genes.

reaction | equation | compartment | EC | gene rule | PMID
rxn00196_c0: 2,5-dioxopentanoate:NADP+ 5-oxidoreductase | H2O + NADP + 2,5-Dioxopentanoate ⇌ 2 H+ + 2-Oxoglutarate + NADPH | cytosol | 1.2.1.3, 1.1.1.70 | QQR29307_1 or QQR29903_1 | -
rxn00506_c0: Acetaldehyde:NAD+ oxidoreductase | H2O + NAD + Acetaldehyde → 2 H+ + NADH + Acetate | cytosol | 1.2.1.3, 1.1.1.70 | QQR29307_1 or QQR29903_1 | -
rxn00653_c0: 3-aminopropanal:NAD+ oxidoreductase | 2 H+ + NADH + beta-Alanine ⇌ H2O + NAD + 3-Aminopropanal | cytosol | 1.2.1.3, 1.1.1.70 | QQR29307_1 | -
rxn01286_c0: D-Glyceraldehyde:NAD+ oxidoreductase | H2O + NAD + D-Glyceraldehyde → 2 H+ + NADH + Glycerate | cytosol | 1.2.1.3, 1.1.1.70 | QQR29307_1 | -
rxn01459_c0: 4-Aminobutyraldehyde:NAD+ oxidoreductase | H2O + NADP + 4-Aminobutanal → 2 H+ + NADPH + GABA | cytosol | 1.2.1.3, 1.1.1.70 | QQR29307_1 | -
rxn01851_c0: 4-aminobutanal:NAD+ 1-oxidoreductase | H2O + NAD + 4-Aminobutanal → 2 H+ + NADH + GABA | cytosol | 1.2.1.3, 1.1.1.70 | QQR29307_1 | -
rxn01939_c0: indole-3-ethanol:NADP+ oxidoreductase | NADP + Tryptophol ⇌ H+ + NADPH + Indoleacetaldehyde | cytosol | 1.1.1.2 | QQR29447_1 or QQR31850_1 | -
rxn01937_c0: Indole-3-acetaldehyde:NAD+ oxidoreductase | H2O + NAD + Indoleacetaldehyde ⇌ 2 H+ + NADH + Indoleacetate | cytosol | 1.2.1.3, 1.1.1.70 | QQR29307_1 | -
rxn02106_c0: 2-Propyn-1-al:NAD+ oxidoreductase | H2O + NAD + 2-Propyn-1-al ⇌ 2 H+ + NADH + Propynoate | cytosol | 1.2.1.3, 1.1.1.70 | QQR29307_1 | -
rxn02122_c0: D-Glucuronolactone:NAD+ oxidoreductase | 2 H2O + NAD + Glucurone → 3 H+ + NADH + D-Glucarate | cytosol | 1.2.1.3, 1.1.1.70 | QQR29307_1 | -
rxn02350_c0: 4-Trimethylammoniobutanal:NAD+ 1-oxidoreductase | H2O + NAD + 4-Trimethylammoniobutanal ⇌ 2 H+ + NADH + gamma-butyrobetaine | cytosol | 1.2.1.3, 1.1.1.70 | QQR29307_1 | -
rxn02364_c0: 3,4-Dihydroxyphenylacetaldehyde:NAD+ oxidoreductase | H2O + NAD + Protocatechuatealdehyde ⇌ 2 H+ + NADH + Homoprotocatechuate | cytosol | 1.2.1.3, 1.1.1.70 | QQR29307_1 | -
rxn02729_c0: (S)-Methylmalonate semialdehyde:NAD+ oxidoreductase | H2O + NAD + 3-Oxo-2-methylpropanoate ⇌ 2 H+ + NADH + Methylmalonate | cytosol | 1.2.1.3, 1.1.1.70 | QQR29307_1 | -
rxn02853_c0: Imidazole acetaldehyde:NAD+ oxidoreductase | H2O + NAD + Imidazole acetaldehyde ⇌ 2 H+ + NADH + 4-Imidazoleacetate | cytosol | 1.2.1.3, 1.1.1.70 | QQR29307_1 | -
rxn03106_c0: 3alpha,7alpha-Dihydroxy-5beta-cholestan-26-al:NAD+ oxidoreductase | H2O + NAD + 3alpha,7alpha-Dihydroxy-5beta-cholestan-26-al ⇌ 2 H+ + NADH + 3alpha,7alpha-Dihydroxy-5beta-cholestanate | cytosol | 1.2.1.3, 1.1.1.70 | QQR29307_1 | -
rxn03335_c0: 3,4-Dihydroxymandelaldehyde:NAD+ oxidoreductase | H2O + NAD + 3,4-Dihydroxymandelaldehyde ⇌ 2 H+ + NADH + Dihydroxymandelic acid | cytosol | 1.2.1.3, 1.1.1.70 | QQR29307_1 or QQR29903_1 | -
rxn03343_c0: 3-Methoxy-4-hydroxyphenylglycolaldehyde:NAD+ oxidoreductase | H2O + NAD + 3-Methoxy-4-hydroxyphenylglycolaldehyde ⇌ 2 H+ + NADH + Vanillylmandelic acid | cytosol | 1.2.1.3, 1.1.1.70 | QQR29307_1 or QQR29903_1 | -
rxn03354_c0: 5-Hydroxyindoleacetaldehyde:NAD+ oxidoreductase | H2O + NAD + 5-Hydroxyindoleacetaldehyde ⇌ 2 H+ + NADH + 5-Hydroxyindoleacetate | cytosol | 1.2.1.3, 1.1.1.70 | QQR29307_1 | -
rxn03423_c0: N4-Acetylaminobutanal:NAD+ oxidoreductase | H2O + NAD + N4-Acetylaminobutanal ⇌ 2 H+ + NADH + 4-Acetamidobutanoate | cytosol | 1.2.1.3, 1.1.1.70 | QQR29307_1 | -
rxn03598_c0: Chloroacetaldehyde:NAD+ oxidoreductase | H2O + NAD + 2-Chloroethanal ⇌ 2 H+ + NADH + Chloroacetic acid | cytosol | 1.2.1.3, 1.1.1.70 | QQR29307_1 | -
rxn04234_c0: Aldehyde:NAD+ oxidoreductase | H2O + NAD + Perillaldehyde ⇌ 2 H+ + NADH + Perillic acid | cytosol | 1.2.1.3, 1.1.1.70 | QQR29307_1 | -
rxn09975_c0: 1-octanal dehydrogenase (NAD+) | H2O + NAD + octanal ⇌ 2 H+ + NADH + octanoate | cytosol | 1.2.1.3, 1.1.1.70 | QQR29307_1 | -
rxn19124_c0: fatty aldehyde dehydrogenase | H2O + NAD + 1-Octanal ⇌ 2 H+ + NADH + octanoate | cytosol | 1.2.1.3, 1.1.1.70 | QQR29307_1 | -
rxn33160_c0: 3-Butyn-1-al:NAD+ oxidoreductase | H2O + NAD + 3-Butyn-1-al ⇌ 2 H+ + NADH + 3-Butynoate | cytosol | 1.2.1.3, 1.1.1.70 | QQR29307_1 | -
rxn38862_c0: ALDEHYDE DEHYDROGENASE | H2O + NAD + 2-Oxopropanal → Pyruvate + 2 H+ + NADH | cytosol | 1.2.1.3, 1.1.1.70 | QQR29307_1 | -